Butanoate metabolism in Roseburia inulinivorans DSM 16841
Subsystem of AGORA 1.03 Roseburia inulinivorans DSM 16841, a genome-scale metabolic model of Roseburia inulinivorans DSM 16841. It holds 6 reactions and 3 genes.

1. acyl-CoA dehydrogenase (butanoyl-CoA)
   crotonoyl-CoA(4-) + proton + Nicotinamide adenine dinucleotide - reduced -> Butanoyl-CoA + Nicotinamide adenine dinucleotide  (cytosol)
   Genes: 622312.4.peg.3629 or 622312.4.peg.99

2. Butyryl-CoA:acetate CoA-transferase
   acetate + Butanoyl-CoA -> Acetyl-CoA + butyrate  (cytosol)

3. Conversion of crotonoyl-CoA to butyryl-CoA by Bcd-Etf complex
   crotonoyl-CoA(4-) + Oxidized ferredoxin + 2 proton + 2 Nicotinamide adenine dinucleotide - reduced <-> Butanoyl-CoA + Reduced ferredoxin + 2 Nicotinamide adenine dinucleotide  (cytosol)

4. Ferredoxin:NAD oxidoreductase, generating a proton motive force
   Reduced ferredoxin [cytosol] + Nicotinamide adenine dinucleotide [cytosol] <-> Oxidized ferredoxin [cytosol] + proton [extracellular space] + Nicotinamide adenine dinucleotide - reduced [cytosol]

5. acetoacetyl-CoA reductase reversible
   Acetoacetyl-CoA + proton + Nicotinamide adenine dinucleotide phosphate - reduced -> (S)-3-hydroxybutanoyl-CoA(4-) + Nicotinamide adenine dinucleotide phosphate  (cytosol)
   Genes: 622312.4.peg.3630

6. (S)-3-Hydroxybutanoyl-coa[c] 3-epimerase
   (S)-3-hydroxybutanoyl-CoA(4-) <-> (R)-3-hydroxybutanoyl-CoA(4-)  (cytosol)

Genes: 622312.4.peg.3629, 622312.4.peg.99, 622312.4.peg.3630